ATLASmodel_new (apachecolab/GEM-Generation-Pipeline): Reactions with no subsystem (part 347 of 453)
Organism: an organism or community that the file does not name
133845 reactions.

101040. R96151
   dCDP + Streptomycin 6-phosphate <=> Streptomycin + dCTP

101041. R91686
   Pyridoxamine + Streptomycin 3''-phosphate <=> Streptomycin + Pyridoxamine phosphate

101042. R92375
   2-Deoxy-D-glucose + Streptomycin 3''-phosphate <=> Streptomycin + 2-Deoxy-D-glucose 6-phosphate

101043. R93359
   Deoxyribonucleotide + Streptomycin 3''-phosphate <=> Streptomycin + Deoxynucleoside diphosphate

101044. R93349
   Deoxyribonucleotide + Nucleoside 2'-phosphate <=> Nucleoside + Deoxynucleoside diphosphate

101045. R93351
   Deoxyribonucleotide + 3'-Phosphopolynucleotide <=> tRNA + Deoxynucleoside diphosphate

101046. R93352
   Deoxyribonucleotide + D-Erythritol 4-phosphate <=> Erythritol + Deoxynucleoside diphosphate

101047. R93354
   Deoxyribonucleotide + Pyrimidine 5'-nucleotide <=> Pyrimidine nucleoside + Deoxynucleoside diphosphate

101048. R94121
   N-Acyl-D-mannosamine + Pyrimidine 5'-nucleotide <=> N-Acyl-D-mannosamine 6-phosphate + Pyrimidine nucleoside

101049. R95138
   2-Deoxy-D-ribose 1-phosphate + Pyrimidine 5'-nucleotide <=> Pyrimidine nucleoside + D-Ribose 1-diphosphate

101050. R95139
   2-Deoxy-D-ribose 1-phosphate + Pyrimidine 5'-nucleotide <=> Pyrimidine nucleoside + 2-Deoxy-D-ribose 1,5-bisphosphate

101051. R95884
   alpha,alpha'-Trehalose 6-phosphate + Pyrimidine nucleoside <=> alpha,alpha-Trehalose + Pyrimidine 5'-nucleotide

101052. R96222
   dCDP + Pyrimidine 5'-nucleotide <=> dCTP + Pyrimidine nucleoside

101053. R96820
   Sphinganine + Pyrimidine 5'-nucleotide <=> Sphinganine 1-phosphate + Pyrimidine nucleoside

101054. R97638
   L-Histidinol + Pyrimidine 5'-nucleotide <=> L-Histidinol phosphate + Pyrimidine nucleoside

101055. R97796
   L-Rhamnulose + Pyrimidine 5'-nucleotide <=> L-Fuculose 1-phosphate + Pyrimidine nucleoside

101056. R97977
   Pantothenate + Pyrimidine 5'-nucleotide <=> Pyrimidine nucleoside + D-4'-Phosphopantothenate

101057. R98265
   Adenosine 2'-phosphate + Pyrimidine nucleoside <=> Adenosine + Pyrimidine 5'-nucleotide

101058. R98245
   Adenosine 2'-phosphate + Salicin <=> Adenosine + Salicin 6-phosphate

101059. R98247
   Adenosine 2'-phosphate + 1-Alkyl-sn-glycerol <=> Adenosine + 1-Alkyl-sn-glycero-3-phosphate

101060. R98249
   Adenosine 2'-phosphate + D-Erythrulose <=> Adenosine + D-Erythrulose 4-phosphate

101061. R98252
   Adenosine 2'-phosphate + Xanthosine <=> Adenosine + Xanthosine 5'-phosphate

101062. R98253
   Adenosine 2'-phosphate + N-((R)-Pantothenoyl)-L-cysteine <=> Adenosine + (R)-4'-Phosphopantothenoyl-L-cysteine

101063. R98254
   Adenosine 2'-phosphate + Nebularine <=> Adenosine + Purine mononucleotide

101064. R98255
   Adenosine 2'-phosphate + 2-Carboxy-D-arabinitol <=> Adenosine + 2-Carboxy-D-arabinitol 1-phosphate

101065. R98258
   Adenosine 2'-phosphate + 2-Acylglycerol <=> Adenosine + 2-Acyl-sn-glycerol 3-phosphate

101066. R98259
   Adenosine 2'-phosphate + Deoxynucleoside <=> Adenosine + Deoxyribonucleotide

101067. R98262
   Adenosine 2'-phosphate + Decaprenol phosphate <=> Adenosine + di-trans,poly-cis-Decaprenyl diphosphate

101068. R98263
   Adenosine 2'-phosphate + N-Glycolyl-D-glucosamine <=> Adenosine + N-Glycolyl-D-mannosamine 6-phosphate

101069. R98264
   Adenosine 2'-phosphate + Nicotinamide-beta-riboside <=> Adenosine + Nicotinamide D-ribonucleotide

101070. R98267
   Adenosine 2'-phosphate + 1-Alkyl-2-acylglycerol <=> Adenosine + 2-Acyl-1-alkyl-sn-glycero-3-phosphate

101071. R98268
   Adenosine 2'-phosphate + beta-D-Fructose 2-phosphate <=> Adenosine + beta-D-Fructose 2,6-bisphosphate

101072. R98269
   Adenosine 2'-phosphate + Glycerophosphoglycerol <=> Adenosine + (Glycerophosphate)n

101073. R98270
   Adenosine 2'-phosphate + 2-Dehydro-D-galactonate <=> Adenosine + 6-Phospho-2-dehydro-D-gluconate

101074. R97597
   L-Histidinol + 6-Phospho-2-dehydro-D-gluconate <=> L-Histidinol phosphate + 2-Dehydro-D-galactonate

101075. R97755
   L-Rhamnulose + 6-Phospho-2-dehydro-D-gluconate <=> L-Fuculose 1-phosphate + 2-Dehydro-D-galactonate

101076. R97928
   Pantothenate + 6-Phospho-2-dehydro-D-gluconate <=> 2-Dehydro-D-galactonate + D-4'-Phosphopantothenate

101077. R98376
   Adenosine 2'-phosphate + 6-Phospho-2-dehydro-D-gluconate <=> 2-Dehydro-D-galactonate + Adenosine 2',5'-bisphosphate

101078. R98786
   Dihydrostreptomycin + 6-Phospho-2-dehydro-D-gluconate <=> 2-Dehydro-D-galactonate + Dihydrostreptomycin 3'alpha-phosphate

101079. R98990
   Polyprenyl phosphate + 6-Phospho-2-dehydro-D-gluconate <=> Geranyl diphosphate + 2-Dehydro-D-galactonate

101080. R99280
   Thiamin monophosphate + 6-Phospho-2-dehydro-D-gluconate <=> Thiamin diphosphate + 2-Dehydro-D-galactonate

101081. R99744
   D-Ribose 5-diphosphate + 6-Phospho-2-dehydro-D-gluconate <=> Ribose triphosphate + 2-Dehydro-D-galactonate

101082. R99708
   D-Ribose 5-diphosphate + (4S)-4-Hydroxy-5-phosphonooxypentane-2,3-dione <=> Ribose triphosphate + (4S)-4,5-Dihydroxypentan-2,3-dione

101083. R99710
   D-Ribose 5-diphosphate + 3'-AMP <=> Adenosine + Ribose triphosphate

101084. R98274
   Adenosine 2'-phosphate + Deoxy-5-methylcytidylate <=> Adenosine + 5-Methyldeoxycytidine diphosphate

101085. R98275
   Adenosine 2'-phosphate + 5-Methyl-2'-deoxycytidine <=> Adenosine + Deoxy-5-methylcytidylate

101086. R98277
   Adenosine 2'-phosphate + Deoxynucleoside diphosphate <=> Adenosine + Deoxynucleoside triphosphate

101087. R98278
   Adenosine 2'-phosphate + S-Methyl-1-thio-D-glycerate <=> Adenosine + S-Methyl-3-phospho-1-thio-D-glycerate

101088. R98279
   Adenosine 2'-phosphate + 1-Alkyl-2-acetyl-sn-glycerol <=> Adenosine + 2-Acetyl-1-alkyl-sn-glycero-3-phosphate

101089. R98377
   Adenosine 2'-phosphate + 2-Acetyl-1-alkyl-sn-glycero-3-phosphate <=> 1-Alkyl-2-acetyl-sn-glycerol + Adenosine 2',5'-bisphosphate

101090. R98488
   Plasmenylcholine + 1-Alkyl-2-acetyl-sn-glycerol <=> 1-Alkenyl-2-acylglycerol + 2-Acetyl-1-alkyl-sn-glycero-3-phosphocholine

101091. R98485
   Plasmenylcholine + 1-Alkyl-sn-glycerol <=> 1-Alkenyl-2-acylglycerol + 1-Organyl-2-lyso-sn-glycero-3-phosphocholine

101092. R98486
   Plasmenylcholine + 2-Acylglycerol <=> 1-Alkenyl-2-acylglycerol + 2-Acyl-sn-glycero-3-phosphocholine

101093. R98487
   Plasmenylcholine + 1-Alkyl-2-acylglycerol <=> 1-Alkenyl-2-acylglycerol + 1-Radyl-2-acyl-sn-glycero-3-phosphocholine

101094. R98716
   Reduced riboflavin + 2-Acyl-1-(1-alkenyl)-sn-glycero-3-phosphate <=> Reduced FMN|FMNH2| + 1-Alkenyl-2-acylglycerol

101095. R98626
   Reduced riboflavin + Dihydrostreptomycin 6,3''-bis-phosphate <=> Reduced FMN|FMNH2| + Dihydrostreptomycin 3''-phosphate

101096. R98627
   Reduced riboflavin + N-Acetyl-D-glucosamine 1,6-bisphosphate <=> N-Acetyl-D-glucosamine 6-phosphate + Reduced FMN|FMNH2|

101097. R98628
   Reduced riboflavin + N-Acetyl-D-glucosamine 1,6-bisphosphate <=> Reduced FMN|FMNH2| + N-Acetyl-D-glucosamine 1-phosphate

101098. R98629
   Reduced riboflavin + L-Fucose 1-phosphate <=> L-Rhamnose + Reduced FMN|FMNH2|

101099. R98630
   Reduced riboflavin + Uridine 2'-phosphate <=> Uridine + Reduced FMN|FMNH2|

101100. R98631
   Reduced riboflavin + 1-(5-Phosphoribosyl)imidazole-4-acetate <=> Reduced FMN|FMNH2| + (1-Ribosylimidazole)-4-acetate

101101. R98632
   Reduced riboflavin + ADPribose 2'-phosphate <=> ADP-ribose + Reduced FMN|FMNH2|

101102. R98633
   Reduced riboflavin + N-Glycolyl-D-mannosamine 6-phosphate <=> Reduced FMN|FMNH2| + N-Glycolyl-D-glucosamine

101103. R98634
   Reduced riboflavin + Cytidine 2'-phosphate <=> Cytidine + Reduced FMN|FMNH2|

101104. R98636
   Reduced riboflavin + Sorbose 1-phosphate <=> Sorbose + Reduced FMN|FMNH2|

101105. R98398
   Adenosine 2'-phosphate + Sorbose 1-phosphate <=> Sorbose + Adenosine 2',5'-bisphosphate

101106. R98815
   Dihydrostreptomycin + Sorbose 1-phosphate <=> Sorbose + Dihydrostreptomycin 3'alpha-phosphate

101107. R99027
   Polyprenyl phosphate + Sorbose 1-phosphate <=> Geranyl diphosphate + Sorbose

101108. R99310
   Thiamin monophosphate + Sorbose 1-phosphate <=> Thiamin diphosphate + Sorbose

101109. R99423
   alpha,alpha-Trehalose + Sorbose <=> D-Glucose + Melibiulose

101110. R99548
   Cellobiono-1,5-lactone + Sorbose <=> D-Glucono-1,5-lactone + Melibiulose

101111. R103421
   alpha-D-Galactosyl-(1->3)-1D-myo-inositol + Sorbose <=> myo-Inositol + Melibiulose

101112. R101720
   Inositol 1-phosphate + Galactose <=> myo-Inositol + Aldohexose 6-phosphate

101113. R101721
   Inositol 1-phosphate + 4-Amino-5-hydroxymethyl-2-methylpyrimidine <=> myo-Inositol + 4-Amino-2-methyl-5-phosphomethylpyrimidine

101114. R101722
   Inositol 1-phosphate + Threonate <=> myo-Inositol + 4-Phospho-D-erythronate

101115. R101723
   Inositol 1-phosphate + Phytic acid <=> myo-Inositol + 1-Diphosinositol pentakisphosphate

101116. R101724
   Inositol 1-phosphate + 1-Acylglycerol <=> myo-Inositol + 1-Acyl-sn-glycerol 3-phosphate

101117. R101725
   Inositol 1-phosphate + D-Hamamelose <=> myo-Inositol + D-Hamamelose 2(1)-phosphate

101118. R101726
   Inositol 1-phosphate + 3'-Deoxydihydrostreptomycin 6-phosphate <=> myo-Inositol + 3'-Deoxydihydrostreptomycin 3'alpha,6-bisphosphate

101119. R101728
   Inositol 1-phosphate + Destomysin <=> myo-Inositol + 7''-O-Phosphohygromycin

101120. R101729
   Inositol 1-phosphate + Geraniol <=> myo-Inositol + Polyprenyl phosphate

101121. R101730
   Inositol 1-phosphate + Viomycin <=> myo-Inositol + O-Phosphoviomycin

101122. R101731
   Inositol 1-phosphate + Deoxyribose <=> myo-Inositol + 2-Deoxy-D-ribose 5-phosphate

101123. R101732
   Inositol 1-phosphate + Phytol <=> myo-Inositol + Phytyl phosphate

101124. R101733
   Inositol 1-phosphate + Salicin <=> myo-Inositol + Salicin 6-phosphate

101125. R101734
   Inositol 1-phosphate + Sorbose <=> myo-Inositol + Sorbose 1-phosphate

101126. R101735
   Inositol 1-phosphate + 1-Alkyl-sn-glycerol <=> myo-Inositol + 1-Alkyl-sn-glycero-3-phosphate

101127. R101736
   Inositol 1-phosphate + D-Erythrulose <=> myo-Inositol + Erythrulose 1-phosphate

101128. R101737
   Inositol 1-phosphate + D-Erythrulose <=> myo-Inositol + D-Erythrulose 4-phosphate

101129. R101738
   Inositol 1-phosphate + Pseudouridine <=> myo-Inositol + Pseudouridine 5'-phosphate

101130. R101585
   Pseudouridine 5'-phosphate + di-trans,poly-cis-Undecaprenol <=> all-trans-Undecaprenyl phosphate + Pseudouridine

101131. R101586
   Pseudouridine 5'-phosphate + 8-Oxo-dGMP <=> Pseudouridine + 8-Oxo-dGDP

101132. R95802
   alpha,alpha'-Trehalose 6-phosphate + 8-Oxo-dGMP <=> alpha,alpha-Trehalose + 8-Oxo-dGDP

101133. R98503
   O-Phospho-L-serine + 8-Oxo-dGMP <=> L-Serine + 8-Oxo-dGDP

101134. R99152
   D-Ribitol 5-phosphate + 8-Oxo-dGMP <=> Xylitol + 8-Oxo-dGDP

101135. R99869
   L-Fuculose 1-phosphate + 8-Oxo-dGMP <=> L-Rhamnulose + 8-Oxo-dGDP

101136. R99924
   L-Histidinol phosphate + 8-Oxo-dGMP <=> L-Histidinol + 8-Oxo-dGDP

101137. R99979
   O-Phospho-L-homoserine + 8-Oxo-dGMP <=> L-Homoserine + 8-Oxo-dGDP

101138. R100223
   D-Arabinose 5-phosphate + 8-Oxo-dGMP <=> L-Arabinose + 8-Oxo-dGDP

101139. R100333
   Sphinganine 1-phosphate + 8-Oxo-dGMP <=> Sphinganine + 8-Oxo-dGDP

101140. R100395
   Streptidine 6-phosphate + 8-Oxo-dGMP <=> Streptidine + 8-Oxo-dGDP

101141. R100731
   Streptomycin 6-phosphate + 8-Oxo-dGMP <=> Streptomycin + 8-Oxo-dGDP

101142. R100867
   D-Ribose 1,5-bisphosphate + 8-Oxo-dGMP <=> alpha-D-Ribose 1-phosphate + 8-Oxo-dGDP

101143. R101410
   2,3-Bisphospho-D-glycerate + 8-Oxo-dGMP <=> 3-Phospho-D-glycerate + 8-Oxo-dGDP

101144. R101411
   2,3-Bisphospho-D-glycerate + 8-Oxo-dGMP <=> 2-Phospho-D-glycerate + 8-Oxo-dGDP

101145. R101828
   D-Ribulose 1,5-bisphosphate + 8-Oxo-dGMP <=> D-Ribulose 5-phosphate + 8-Oxo-dGDP

101146. R101832
   D-Ribulose 1,5-bisphosphate + 8-Oxo-dGDP <=> D-Ribulose 5-phosphate + 8-Oxo-dGTP

101147. R101893
   Nicotinate D-ribonucleotide + 8-Oxo-dGDP <=> Nicotinate D-ribonucleoside + 8-Oxo-dGTP

101148. R102159
   N-Acylneuraminate 9-phosphate + 8-Oxo-dGDP <=> N-Acylneuraminate + 8-Oxo-dGTP

101149. R102220
   Phytic acid + 8-Oxo-dGDP <=> 1D-myo-Inositol 1,3,4,5,6-pentakisphosphate + 8-Oxo-dGTP

101150. R99275
   Thiamin monophosphate + 1D-myo-Inositol 1,3,4,5,6-pentakisphosphate <=> Thiamin diphosphate + 1D-myo-Inositol 3,4,5,6-tetrakisphosphate

101151. R99467
   alpha,alpha-Trehalose + 1D-myo-Inositol 1,3,4,5,6-pentakisphosphate <=> alpha,alpha'-Trehalose 6-phosphate + 1D-myo-Inositol 3,4,5,6-tetrakisphosphate

101152. R99592
   D-Fructose 1-phosphate + 1D-myo-Inositol 1,3,4,5,6-pentakisphosphate <=> D-Fructose 1,6-bisphosphate + 1D-myo-Inositol 3,4,5,6-tetrakisphosphate

101153. R85593
   D-Fructose 1,6-bisphosphate + Tricalcium phosphate <=> Orthophosphate + Diphosphate + D-Fructose 1-phosphate

101154. R85604
   D-Fructose 1,6-bisphosphate + N-Acetyl-O-demethylpuromycin <=> D-Fructose 1-phosphate + N-Acetyl-O-demethylpuromycin-5'-phosphate

101155. R87995
   Thiamine + N-Acetyl-O-demethylpuromycin-5'-phosphate <=> Thiamin monophosphate + N-Acetyl-O-demethylpuromycin

101156. R88186
   Xylitol + N-Acetyl-O-demethylpuromycin-5'-phosphate <=> D-Ribitol 5-phosphate + N-Acetyl-O-demethylpuromycin

101157. R88702
   Mannitol + N-Acetyl-O-demethylpuromycin-5'-phosphate <=> D-Mannitol 1-phosphate + N-Acetyl-O-demethylpuromycin

101158. R89259
   (R)-Mevalonate + N-Acetyl-O-demethylpuromycin-5'-phosphate <=> (R)-5-Phosphomevalonate + N-Acetyl-O-demethylpuromycin

101159. R89942
   Sedoheptulose 1,7-bisphosphate + N-Acetyl-O-demethylpuromycin <=> Sedoheptulose 7-phosphate + N-Acetyl-O-demethylpuromycin-5'-phosphate

101160. R89903
   Sedoheptulose 1,7-bisphosphate + 5-Hydroxymethyldeoxycytidylate <=> Sedoheptulose 7-phosphate + 2'-Deoxy-5-hydroxymethylcytidine-5'-diphosphate

101161. R89921
   Sedoheptulose 1,7-bisphosphate + Tricalcium phosphate <=> Orthophosphate + Diphosphate + Sedoheptulose 7-phosphate

101162. R89936
   Sedoheptulose 1,7-bisphosphate + 1-Deoxy-D-xylulose <=> Sedoheptulose 7-phosphate + 1-Deoxy-D-xylulose 5-phosphate

101163. R89944
   Sedoheptulose 1,7-bisphosphate + 4-Hydroxy-L-threonine <=> Sedoheptulose 7-phosphate + O-Phospho-4-hydroxy-L-threonine

101164. R89950
   Sedoheptulose 1,7-bisphosphate + Betamethasone <=> Sedoheptulose 7-phosphate + Dexamethasone sodium phosphate

101165. R89952
   Sedoheptulose 1,7-bisphosphate + 2-Deoxy-5-keto-D-gluconic acid <=> Sedoheptulose 7-phosphate + 2-Deoxy-5-keto-D-gluconic acid 6-phosphate

101166. R89954
   Sedoheptulose 1,7-bisphosphate + D-glycero-beta-D-manno-Heptose 1-phosphate <=> Sedoheptulose 7-phosphate + D-glycero-beta-D-manno-Heptose 1,7-bisphosphate

101167. R89956
   Sedoheptulose 1,7-bisphosphate + Trichloroethanol <=> Sedoheptulose 7-phosphate + Triclofos

101168. R89960
   Sedoheptulose 1,7-bisphosphate + 2'-Deoxy-5-hydroxymethylcytidine-5'-diphosphate <=> Sedoheptulose 7-phosphate + 2'-Deoxy-5-hydroxymethylcytidine-5'-triphosphate

101169. R89962
   Sedoheptulose 1,7-bisphosphate + Kanosamine <=> Sedoheptulose 7-phosphate + Kanosamine 6-phosphate

101170. R89964
   Sedoheptulose 1,7-bisphosphate + L-Arabinose <=> D-Arabinose 5-phosphate + Sedoheptulose 7-phosphate

101171. R89966
   Sedoheptulose 1,7-bisphosphate + 2(alpha-D-Mannosyl)-D-glycerate <=> Sedoheptulose 7-phosphate + 2-(alpha-D-Mannosyl)-3-phosphoglycerate

101172. R89970
   Sedoheptulose 1,7-bisphosphate + 2-(beta-D-Glucosyl)-sn-glycerol <=> 2-(alpha-D-Galactosyl)-sn-glycerol 3-phosphate + Sedoheptulose 7-phosphate

101173. R88671
   Mannitol + 2-(alpha-D-Galactosyl)-sn-glycerol 3-phosphate <=> sn-Glycerol 3-phosphate + Melibiitol

101174. R88678
   Mannitol + alpha-Galactosyl-(1-6)-alpha-galactosyl-(1-6)-alpha-galactosyl-(1-6)-alpha-galactosyl-(1-6)-alpha-glucosyl-(1-2)-beta-fructose <=> Melibiitol + Verbascose

101175. R88680
   Mannitol + 5-O-(Indol-3-ylacetyl-myo-inositol) D-galactoside <=> Indole-3-acetyl-myo-inositol + Melibiitol

101176. R90935
   Raffinose + 5-O-(Indol-3-ylacetyl-myo-inositol) D-galactoside <=> Indole-3-acetyl-myo-inositol + Lychnose

101177. R92949
   beta-D-Galactoside + Indol-3-ylacetyl-myo-inositol L-arabinoside <=> Indole-3-acetyl-myo-inositol + 6-O-(beta-D-Xylopyranosyl)-beta-D-glucopyranoside

101178. R96868
   Sphinganine + 5-O-(Indol-3-ylacetyl-myo-inositol) D-galactoside <=> D-Glucosyldihydrosphingosine + Indole-3-acetyl-myo-inositol

101179. R96677
   Sphinganine + Lividomycin A <=> D-Glucosyldihydrosphingosine + Lividomycin B

101180. R90768
   Raffinose + Lividomycin A <=> Lychnose + Lividomycin B

101181. R97010
   Tropomyosin + Lividomycin A <=> O-D-Mannosylprotein + Lividomycin B

101182. R97388
   Prunasin + Lividomycin A <=> Amygdalin + Lividomycin B

101183. R106969
   Sorbose + Lividomycin A <=> Lividomycin B + Melibiulose

101184. R107432
   Nigerose + Lividomycin A <=> Galactogen + Lividomycin B

101185. R97452
   Prunasin + (1->6)-beta-D-Galactosylgalactogen <=> Galactogen + Amygdalin

101186. R98158
   Galactomannan + Galactogen <=> Isomaltose + (1->6)-beta-D-Galactosylgalactogen

101187. R98156
   Galactomannan + 26-Desgluco-avenacoside B <=> Isomaltose + Avenacoside B

101188. R98159
   Galactomannan + Stachyose <=> Isomaltose + Verbascose

101189. R98161
   Galactomannan + Nigerose <=> Isomaltose + Galactogen

101190. R98955
   Polyprenyl phosphate + Galactogen <=> Nigerose + Polyprenylphosphate-glucose

101191. R99421
   alpha,alpha-Trehalose + Nigerose <=> D-Glucose + Galactogen

101192. R99028
   Polyprenyl phosphate + (1->6)-beta-D-Galactosylgalactogen <=> Galactogen + Polyprenylphosphate-glucose

101193. R99419
   alpha,alpha-Trehalose + Galactogen <=> D-Glucose + (1->6)-beta-D-Galactosylgalactogen

101194. R99544
   Cellobiono-1,5-lactone + Galactogen <=> D-Glucono-1,5-lactone + (1->6)-beta-D-Galactosylgalactogen

101195. R99538
   Cellobiono-1,5-lactone + Bis(beta-D-glucosyl) crocetin <=> D-Glucono-1,5-lactone + trans-Crocetin (beta-D-glucosyl) (beta-D-gentibiosyl) ester

101196. R98926
   Polyprenyl phosphate + trans-Crocetin (beta-D-glucosyl) (beta-D-gentibiosyl) ester <=> Polyprenylphosphate-glucose + Bis(beta-D-glucosyl) crocetin

101197. R99413
   alpha,alpha-Trehalose + Bis(beta-D-glucosyl) crocetin <=> D-Glucose + trans-Crocetin (beta-D-glucosyl) (beta-D-gentibiosyl) ester

101198. R99129
   Polyprenyl phosphate + Crocin <=> Polyprenylphosphate-glucose + trans-Crocetin (beta-D-glucosyl) (beta-D-gentibiosyl) ester

101199. R99408
   alpha,alpha-Trehalose + trans-Crocetin (beta-D-glucosyl) (beta-D-gentibiosyl) ester <=> D-Glucose + Crocin

101200. R93013
   beta-D-Galactoside + Arabino-galactose <=> D-Glucose + 6-O-(beta-D-Xylopyranosyl)-beta-D-glucopyranoside

101201. R93363
   Deoxyribonucleotide + alpha-D-Glucose 3-phosphate <=> D-Glucose + Deoxynucleoside diphosphate

101202. R93361
   Deoxyribonucleotide + D-Galactosamine 1-phosphate <=> D-Glucosamine + Deoxynucleoside diphosphate

101203. R93365
   Deoxyribonucleotide + 6-Phospho-beta-D-galactoside <=> beta-D-Galactoside + Deoxynucleoside diphosphate

101204. R93366
   Deoxyribonucleotide + Adenosine 2',5'-bisphosphate <=> AMP + Deoxynucleoside diphosphate

101205. R93367
   Deoxyribonucleotide + Adenosine 2',5'-bisphosphate <=> Adenosine 2'-phosphate + Deoxynucleoside diphosphate

101206. R93368
   Deoxyribonucleotide + 5-Fluorodeoxyuridine monophosphate <=> Deoxynucleoside diphosphate + 5-Fluorodeoxyuridine

101207. R93370
   Deoxyribonucleotide + Phosphatidylglycerophosphate <=> Phosphatidylglycerol + Deoxynucleoside diphosphate

101208. R93371
   Deoxyribonucleotide + 1-Alkyl-sn-glycero-3-phosphate <=> 1-Alkyl-sn-glycerol + Deoxynucleoside diphosphate

101209. R94136
   N-Acyl-D-mannosamine + 1-Alkyl-sn-glycero-3-phosphate <=> N-Acyl-D-mannosamine 6-phosphate + 1-Alkyl-sn-glycerol

101210. R95170
   2-Deoxy-D-ribose 1-phosphate + 1-Alkyl-sn-glycero-3-phosphate <=> 1-Alkyl-sn-glycerol + D-Ribose 1-diphosphate

101211. R95171
   2-Deoxy-D-ribose 1-phosphate + 1-Alkyl-sn-glycero-3-phosphate <=> 1-Alkyl-sn-glycerol + 2-Deoxy-D-ribose 1,5-bisphosphate

101212. R95866
   alpha,alpha'-Trehalose 6-phosphate + 1-Alkyl-sn-glycerol <=> alpha,alpha-Trehalose + 1-Alkyl-sn-glycero-3-phosphate

101213. R96239
   dCDP + 1-Alkyl-sn-glycero-3-phosphate <=> dCTP + 1-Alkyl-sn-glycerol

101214. R96838
   Sphinganine + 1-Alkyl-sn-glycero-3-phosphate <=> Sphinganine 1-phosphate + 1-Alkyl-sn-glycerol

101215. R97653
   L-Histidinol + 1-Alkyl-sn-glycero-3-phosphate <=> L-Histidinol phosphate + 1-Alkyl-sn-glycerol

101216. R97811
   L-Rhamnulose + 1-Alkyl-sn-glycero-3-phosphate <=> L-Fuculose 1-phosphate + 1-Alkyl-sn-glycerol

101217. R97994
   Pantothenate + 1-Alkyl-sn-glycero-3-phosphate <=> 1-Alkyl-sn-glycerol + D-4'-Phosphopantothenate

101218. R98430
   Adenosine 2'-phosphate + 1-Alkyl-sn-glycero-3-phosphate <=> 1-Alkyl-sn-glycerol + Adenosine 2',5'-bisphosphate

101219. R98669
   Reduced riboflavin + 1-Alkyl-sn-glycero-3-phosphate <=> Reduced FMN|FMNH2| + 1-Alkyl-sn-glycerol

101220. R98637
   Reduced riboflavin + 1-Phospho-alpha-D-galacturonate <=> D-Glucuronate + Reduced FMN|FMNH2|

101221. R98640
   Reduced riboflavin + Shikimate 3-phosphate <=> Shikimate + Reduced FMN|FMNH2|

101222. R98641
   Reduced riboflavin + Streptamine phosphate <=> Reduced FMN|FMNH2| + Streptamine

101223. R98642
   Reduced riboflavin + (6S)-6beta-Hydroxy-1,4,5,6-tetrahydronicotinamide-adenine dinucleotide phosphate <=> Reduced FMN|FMNH2| + (6S)-6beta-Hydroxy-1,4,5,6-tetrahydronicotinamide-adenine dinucleotide

101224. R98643
   Reduced riboflavin + 2,3,2'3'-Tetrakis(3-hydroxytetradecanoyl)-D-glucosaminyl-1,6-beta-D-glucosamine 1,4'-bisphosphate <=> Reduced FMN|FMNH2| + Lipid A disaccharide

101225. R98644
   Reduced riboflavin + Aldohexose 6-phosphate <=> Galactose + Reduced FMN|FMNH2|

101226. R95834
   alpha,alpha'-Trehalose 6-phosphate + Galactose <=> alpha,alpha-Trehalose + Aldohexose 6-phosphate

101227. R96210
   dCDP + Aldohexose 6-phosphate <=> dCTP + Galactose

101228. R96683
   Sphinganine + Kojibiose <=> Galactose + D-Glucosyldihydrosphingosine

101229. R96807
   Sphinganine + Aldohexose 6-phosphate <=> Sphinganine 1-phosphate + Galactose

101230. R97016
   Tropomyosin + Kojibiose <=> Galactose + O-D-Mannosylprotein

101231. R97394
   Prunasin + Kojibiose <=> Galactose + Amygdalin

101232. R97627
   L-Histidinol + Aldohexose 6-phosphate <=> L-Histidinol phosphate + Galactose

101233. R97785
   L-Rhamnulose + Aldohexose 6-phosphate <=> L-Fuculose 1-phosphate + Galactose

101234. R97965
   Pantothenate + Aldohexose 6-phosphate <=> Galactose + D-4'-Phosphopantothenate

101235. R98406
   Adenosine 2'-phosphate + Aldohexose 6-phosphate <=> Galactose + Adenosine 2',5'-bisphosphate

101236. R98823
   Dihydrostreptomycin + Aldohexose 6-phosphate <=> Galactose + Dihydrostreptomycin 3'alpha-phosphate

101237. R99037
   Polyprenyl phosphate + Aldohexose 6-phosphate <=> Geranyl diphosphate + Galactose

101238. R99318
   Thiamin monophosphate + Aldohexose 6-phosphate <=> Thiamin diphosphate + Galactose

101239. R99780
   D-Ribose 5-diphosphate + Aldohexose 6-phosphate <=> Galactose + Ribose triphosphate

101240. R100244
   D-Arabinose 5-phosphate + Galactose <=> Aldohexose 6-phosphate + L-Arabinose

101241. R100417
   Streptidine 6-phosphate + Galactose <=> Streptidine + Aldohexose 6-phosphate

101242. R100624
   (2E,6E)-Farnesol + Aldohexose 6-phosphate <=> Galactose + trans,trans-Farnesyl phosphate

101243. R100752
   Streptomycin 6-phosphate + Galactose <=> Streptomycin + Aldohexose 6-phosphate

101244. R101299
   Orthophosphoric monoester + Aldohexose 6-phosphate <=> Galactose + Monoterpenyl diphosphate

101245. R101443
   2,3-Bisphospho-D-glycerate + Galactose <=> 3-Phospho-D-glycerate + Aldohexose 6-phosphate

101246. R101408
   2,3-Bisphospho-D-glycerate + di-trans,poly-cis-Undecaprenol <=> 3-Phospho-D-glycerate + all-trans-Undecaprenyl phosphate

101247. R101414
   2,3-Bisphospho-D-glycerate + Clitidine <=> 3-Phospho-D-glycerate + Clitidine 5'-phosphate

101248. R101415
   2,3-Bisphospho-D-glycerate + N7-Methylguanosine <=> 3-Phospho-D-glycerate + 7-Methylguanosine 5'-phosphate

101249. R101418
   2,3-Bisphospho-D-glycerate + trans,trans-Farnesyl phosphate <=> 3-Phospho-D-glycerate + trans,trans-Farnesyl diphosphate

101250. R101425
   2,3-Bisphospho-D-glycerate + Phytyl phosphate <=> 3-Phospho-D-glycerate + Phytyl diphosphate

101251. R101428
   2,3-Bisphospho-D-glycerate + 3'-AMP <=> Adenosine 3',5'-bisphosphate + 3-Phospho-D-glycerate

101252. R101430
   2,3-Bisphospho-D-glycerate + O-Alkylglycerone <=> 3-Phospho-D-glycerate + O-Alkylglycerone phosphate

101253. R101431
   2,3-Bisphospho-D-glycerate + Dihydrostreptomycin 6-phosphate <=> 3-Phospho-D-glycerate + Dihydrostreptomycin 3'alpha,6-bisphosphate

101254. R99588
   D-Fructose 1-phosphate + Dihydrostreptomycin 3'alpha,6-bisphosphate <=> D-Fructose 1,6-bisphosphate + Dihydrostreptomycin 3'alpha-phosphate

101255. R85609
   D-Fructose 1,6-bisphosphate + Betamethasone <=> D-Fructose 1-phosphate + Dexamethasone sodium phosphate

101256. R89949
   Sedoheptulose 1,7-bisphosphate + Betamethasone <=> Sedoheptulose 1-phosphate + Dexamethasone sodium phosphate

101257. R89951
   Sedoheptulose 1,7-bisphosphate + 2-Deoxy-5-keto-D-gluconic acid <=> Sedoheptulose 1-phosphate + 2-Deoxy-5-keto-D-gluconic acid 6-phosphate

101258. R89953
   Sedoheptulose 1,7-bisphosphate + D-glycero-beta-D-manno-Heptose 1-phosphate <=> Sedoheptulose 1-phosphate + D-glycero-beta-D-manno-Heptose 1,7-bisphosphate

101259. R89955
   Sedoheptulose 1,7-bisphosphate + Trichloroethanol <=> Sedoheptulose 1-phosphate + Triclofos

101260. R89961
   Sedoheptulose 1,7-bisphosphate + Kanosamine <=> Sedoheptulose 1-phosphate + Kanosamine 6-phosphate

101261. R89963
   Sedoheptulose 1,7-bisphosphate + L-Arabinose <=> D-Arabinose 5-phosphate + Sedoheptulose 1-phosphate

101262. R89965
   Sedoheptulose 1,7-bisphosphate + 2(alpha-D-Mannosyl)-D-glycerate <=> Sedoheptulose 1-phosphate + 2-(alpha-D-Mannosyl)-3-phosphoglycerate

101263. R89969
   Sedoheptulose 1,7-bisphosphate + 2-(beta-D-Glucosyl)-sn-glycerol <=> 2-(alpha-D-Galactosyl)-sn-glycerol 3-phosphate + Sedoheptulose 1-phosphate

101264. R89242
   (R)-Mevalonate + 2-(alpha-D-Galactosyl)-sn-glycerol 3-phosphate <=> (R)-5-Phosphomevalonate + 2-(beta-D-Glucosyl)-sn-glycerol

101265. R91712
   Pyridoxamine + 2-(alpha-D-Galactosyl)-sn-glycerol 3-phosphate <=> Pyridoxamine phosphate + 2-(beta-D-Glucosyl)-sn-glycerol

101266. R91650
   Pyridoxamine + L-Fucose 1-phosphate <=> L-Rhamnose + Pyridoxamine phosphate

101267. R92344
   2-Deoxy-D-glucose + L-Fucose 1-phosphate <=> L-Rhamnose + 2-Deoxy-D-glucose 6-phosphate

101268. R94095
   N-Acyl-D-mannosamine + L-Fucose 1-phosphate <=> L-Rhamnose + N-Acyl-D-mannosamine 6-phosphate

101269. R95081
   2-Deoxy-D-ribose 1-phosphate + L-Fucose 1-phosphate <=> L-Rhamnose + D-Ribose 1-diphosphate

101270. R94971
   2-Deoxy-D-ribose 1-phosphate + (4S)-4-Hydroxy-5-phosphonooxypentane-2,3-dione <=> D-Ribose 1-diphosphate + (4S)-4,5-Dihydroxypentan-2,3-dione

101271. R94979
   2-Deoxy-D-ribose 1-phosphate + N-Acylneuraminate 9-phosphate <=> N-Acylneuraminate + D-Ribose 1-diphosphate

101272. R94987
   2-Deoxy-D-ribose 1-phosphate + Sucrose 6'-phosphate <=> Sucrose + D-Ribose 1-diphosphate

101273. R94988
   2-Deoxy-D-ribose 1-phosphate + L-Fuculose 1-phosphate <=> L-Rhamnulose + D-Ribose 1-diphosphate

101274. R94990
   2-Deoxy-D-ribose 1-phosphate + L-Histidinol phosphate <=> L-Histidinol + D-Ribose 1-diphosphate

101275. R94993
   2-Deoxy-D-ribose 1-phosphate + D-Arabinose 5-phosphate <=> D-Ribose 1-diphosphate + L-Arabinose

101276. R94995
   2-Deoxy-D-ribose 1-phosphate + Sphinganine 1-phosphate <=> Sphinganine + D-Ribose 1-diphosphate

101277. R94997
   2-Deoxy-D-ribose 1-phosphate + Streptidine 6-phosphate <=> Streptidine + D-Ribose 1-diphosphate

101278. R94999
   2-Deoxy-D-ribose 1-phosphate + Streptomycin 6-phosphate <=> Streptomycin + D-Ribose 1-diphosphate

101279. R93921
   alpha-D-Ribose 1-phosphate + 3''-Adenylylstreptomycin <=> Streptomycin + ADP-D-ribose

101280. R93832
   alpha-D-Ribose 1-phosphate + tRNA with a 3' CCA end <=> ADP-D-ribose + tRNA with a 3' CC end

101281. R101569
   2,3-Bisphospho-D-glycerate + tRNA with a 3' CCA end <=> 3-(ADP)-2-phosphoglycerate + tRNA with a 3' CC end

101282. R101987
   Nicotinate D-ribonucleotide + tRNA with a 3' CCA end <=> Deamino-NAD+ + tRNA with a 3' CC end

101283. R109031
   Reduced FMN|FMNH2| + tRNA with a 3' CCA end <=> FADH2 + tRNA with a 3' CC end

101284. R127484
   H2O + tRNA with a 3' CCA end <=> AMP + tRNA with a 3' CC end

101285. R88020
   Thiamine + Nicotinic acid adenine dinucleotide phosphate <=> Deamino-NAD+ + Thiamin monophosphate

101286. R88209
   Xylitol + Nicotinic acid adenine dinucleotide phosphate <=> Deamino-NAD+ + D-Ribitol 5-phosphate

101287. R88770
   Mannitol + Nicotinic acid adenine dinucleotide phosphate <=> D-Mannitol 1-phosphate + Deamino-NAD+

101288. R88700
   Mannitol + 3'-CMP <=> Cytidine + D-Mannitol 1-phosphate

101289. R89185
   (R)-Mevalonate + Cytidine 2'-phosphate <=> Cytidine + (R)-5-Phosphomevalonate

101290. R89258
   (R)-Mevalonate + 3'-CMP <=> Cytidine + (R)-5-Phosphomevalonate

101291. R90622
   Cytidine + Streptidine 6-phosphate <=> CMP + Streptidine

101292. R89121
   (R)-Mevalonate + Streptidine 6-phosphate <=> Streptidine + (R)-5-Phosphomevalonate

101293. R94054
   N-Acyl-D-mannosamine + Streptidine 6-phosphate <=> N-Acyl-D-mannosamine 6-phosphate + Streptidine

101294. R94050
   N-Acyl-D-mannosamine + L-Fuculose 1-phosphate <=> N-Acyl-D-mannosamine 6-phosphate + L-Rhamnulose

101295. R94051
   N-Acyl-D-mannosamine + L-Histidinol phosphate <=> N-Acyl-D-mannosamine 6-phosphate + L-Histidinol

101296. R94052
   N-Acyl-D-mannosamine + D-Arabinose 5-phosphate <=> N-Acyl-D-mannosamine 6-phosphate + L-Arabinose

101297. R94055
   N-Acyl-D-mannosamine + Streptomycin 6-phosphate <=> Streptomycin + N-Acyl-D-mannosamine 6-phosphate

101298. R94126
   N-Acyl-D-mannosamine + Streptomycin 3''-phosphate <=> Streptomycin + N-Acyl-D-mannosamine 6-phosphate

101299. R95148
   2-Deoxy-D-ribose 1-phosphate + Streptomycin 3''-phosphate <=> Streptomycin + D-Ribose 1-diphosphate

101300. R95149
   2-Deoxy-D-ribose 1-phosphate + Streptomycin 3''-phosphate <=> Streptomycin + 2-Deoxy-D-ribose 1,5-bisphosphate

101301. R95048
   2-Deoxy-D-ribose 1-phosphate + alpha,alpha'-Trehalose 6-phosphate <=> alpha,alpha-Trehalose + 2-Deoxy-D-ribose 1,5-bisphosphate

101302. R95054
   2-Deoxy-D-ribose 1-phosphate + 3'-Deoxydihydrostreptomycin 6-phosphate <=> 3'-Deoxydihydrostreptomycin + 2-Deoxy-D-ribose 1,5-bisphosphate

101303. R95053
   2-Deoxy-D-ribose 1-phosphate + 3'-Deoxydihydrostreptomycin 6-phosphate <=> 3'-Deoxydihydrostreptomycin + D-Ribose 1-diphosphate

101304. R95203
   2-Deoxy-D-ribose 1-phosphate + 3'-Deoxydihydrostreptomycin 3''-phosphate <=> 3'-Deoxydihydrostreptomycin + D-Ribose 1-diphosphate

101305. R95204
   2-Deoxy-D-ribose 1-phosphate + 3'-Deoxydihydrostreptomycin 3''-phosphate <=> 3'-Deoxydihydrostreptomycin + 2-Deoxy-D-ribose 1,5-bisphosphate

101306. R96176
   dCDP + 3'-Deoxydihydrostreptomycin 6-phosphate <=> dCTP + 3'-Deoxydihydrostreptomycin

101307. R96256
   dCDP + 3'-Deoxydihydrostreptomycin 3''-phosphate <=> dCTP + 3'-Deoxydihydrostreptomycin

101308. R96433
   Nucleoside + 3'-Deoxydihydrostreptomycin 3''-phosphate <=> 5'-Phosphomononucleotide + 3'-Deoxydihydrostreptomycin

101309. R96422
   Nucleoside + 2-Deoxystreptamine 4-phosphate <=> 5'-Phosphomononucleotide + 2-Deoxystreptamine

101310. R96423
   Nucleoside + S-Methyl-5-thio-D-ribose 1-phosphate <=> 5'-Phosphomononucleotide + 5-Methylthio-D-ribose

101311. R96424
   Nucleoside + Dihydrostreptomycin 3''-phosphate <=> 5'-Phosphomononucleotide + Dihydrostreptomycin

101312. R96425
   Nucleoside + 5'-Phosphonucleoside 3'-diphosphate <=> 5'-Phosphomononucleotide + NDP

101313. R96430
   Nucleoside + 1-Phosphatidyl-D-myo-inositol 4,5-bisphosphate <=> 5'-Phosphomononucleotide + 1-Phosphatidyl-1D-myo-inositol 3-phosphate

101314. R96431
   Nucleoside + 3'-Deoxydihydrostreptomycin 6,3''-bis-phosphate <=> 5'-Phosphomononucleotide + 3'-Deoxydihydrostreptomycin 6-phosphate

101315. R95199
   2-Deoxy-D-ribose 1-phosphate + 3'-Deoxydihydrostreptomycin 6,3''-bis-phosphate <=> 3'-Deoxydihydrostreptomycin 6-phosphate + D-Ribose 1-diphosphate

101316. R95201
   2-Deoxy-D-ribose 1-phosphate + 3'-Deoxydihydrostreptomycin 6,3''-bis-phosphate <=> 3'-Deoxydihydrostreptomycin 6-phosphate + 2-Deoxy-D-ribose 1,5-bisphosphate

101317. R95211
   2-Deoxy-D-ribose 1-phosphate + 3'-Deoxydihydrostreptomycin 3'alpha,6-bisphosphate <=> 3'-Deoxydihydrostreptomycin 6-phosphate + D-Ribose 1-diphosphate

101318. R95212
   2-Deoxy-D-ribose 1-phosphate + 3'-Deoxydihydrostreptomycin 3'alpha,6-bisphosphate <=> 3'-Deoxydihydrostreptomycin 6-phosphate + 2-Deoxy-D-ribose 1,5-bisphosphate

101319. R95853
   alpha,alpha'-Trehalose 6-phosphate + 3'-Deoxydihydrostreptomycin 6-phosphate <=> alpha,alpha-Trehalose + 3'-Deoxydihydrostreptomycin 3'alpha,6-bisphosphate

101320. R96260
   dCDP + 3'-Deoxydihydrostreptomycin 3'alpha,6-bisphosphate <=> dCTP + 3'-Deoxydihydrostreptomycin 6-phosphate

101321. R96254
   dCDP + 3'-Deoxydihydrostreptomycin 6,3''-bis-phosphate <=> dCTP + 3'-Deoxydihydrostreptomycin 6-phosphate

101322. R96760
   Sphinganine + 3'-Deoxydihydrostreptomycin 6-phosphate <=> Sphinganine 1-phosphate + 3'-Deoxydihydrostreptomycin

101323. R96864
   Sphinganine + 3'-Deoxydihydrostreptomycin 3''-phosphate <=> Sphinganine 1-phosphate + 3'-Deoxydihydrostreptomycin

101324. R97599
   L-Histidinol + 3'-Deoxydihydrostreptomycin 6-phosphate <=> L-Histidinol phosphate + 3'-Deoxydihydrostreptomycin

101325. R97669
   L-Histidinol + 3'-Deoxydihydrostreptomycin 3''-phosphate <=> L-Histidinol phosphate + 3'-Deoxydihydrostreptomycin

101326. R97757
   L-Rhamnulose + 3'-Deoxydihydrostreptomycin 6-phosphate <=> L-Fuculose 1-phosphate + 3'-Deoxydihydrostreptomycin

101327. R97827
   L-Rhamnulose + 3'-Deoxydihydrostreptomycin 3''-phosphate <=> L-Fuculose 1-phosphate + 3'-Deoxydihydrostreptomycin

101328. R97931
   Pantothenate + 3'-Deoxydihydrostreptomycin 6-phosphate <=> D-4'-Phosphopantothenate + 3'-Deoxydihydrostreptomycin

101329. R97903
   Pantothenate + D-Arabinose 5-phosphate <=> D-4'-Phosphopantothenate + L-Arabinose

101330. R97904
   Pantothenate + Sphinganine 1-phosphate <=> Sphinganine + D-4'-Phosphopantothenate

101331. R97905
   Pantothenate + Streptidine 6-phosphate <=> Streptidine + D-4'-Phosphopantothenate

101332. R97906
   Pantothenate + Streptomycin 6-phosphate <=> Streptomycin + D-4'-Phosphopantothenate

101333. R97908
   Pantothenate + D-Ribose 1,5-bisphosphate <=> alpha-D-Ribose 1-phosphate + D-4'-Phosphopantothenate

101334. R97909
   Pantothenate + 1-Guanidino-1-deoxy-scyllo-inositol 4-phosphate <=> D-4'-Phosphopantothenate + 1-Guanidino-1-deoxy-scyllo-inositol

101335. R97911
   Pantothenate + Dihydrostreptomycin 6-phosphate <=> Dihydrostreptomycin + D-4'-Phosphopantothenate

101336. R97912
   Pantothenate + alpha-D-Glucose 1,6-bisphosphate <=> D-Glucose 6-phosphate + D-4'-Phosphopantothenate

101337. R97914
   Pantothenate + O-Phospho-L-serine <=> L-Serine + D-4'-Phosphopantothenate

101338. R97916
   Pantothenate + 2,3-Bisphospho-D-glycerate <=> 2-Phospho-D-glycerate + D-4'-Phosphopantothenate

101339. R97923
   Pantothenate + 2-Dehydro-3-deoxy-6-phospho-D-galactonate <=> 2-Dehydro-3-deoxy-D-gluconate + D-4'-Phosphopantothenate

101340. R95029
   2-Deoxy-D-ribose 1-phosphate + 2-Dehydro-3-deoxy-6-phospho-D-galactonate <=> 2-Dehydro-3-deoxy-D-gluconate + D-Ribose 1-diphosphate

101341. R96168
   dCDP + 2-Dehydro-3-deoxy-6-phospho-D-galactonate <=> 2-Dehydro-3-deoxy-D-gluconate + dCTP

101342. R98782
   Dihydrostreptomycin + 2-Dehydro-3-deoxy-6-phospho-D-galactonate <=> 2-Dehydro-3-deoxy-D-gluconate + Dihydrostreptomycin 3'alpha-phosphate

101343. R98984
   Polyprenyl phosphate + 2-Dehydro-3-deoxy-6-phospho-D-galactonate <=> 2-Dehydro-3-deoxy-D-gluconate + Geranyl diphosphate

101344. R99276
   Thiamin monophosphate + 2-Dehydro-3-deoxy-6-phospho-D-galactonate <=> Thiamin diphosphate + 2-Dehydro-3-deoxy-D-gluconate

101345. R99740
   D-Ribose 5-diphosphate + 2-Dehydro-3-deoxy-6-phospho-D-galactonate <=> 2-Dehydro-3-deoxy-D-gluconate + Ribose triphosphate

101346. R101259
   Orthophosphoric monoester + 2-Dehydro-3-deoxy-6-phospho-D-galactonate <=> 2-Dehydro-3-deoxy-D-gluconate + Monoterpenyl diphosphate

101347. R102371
   Phytic acid + 2-Dehydro-3-deoxy-6-phospho-D-galactonate <=> 2-Dehydro-3-deoxy-D-gluconate + 1-Diphosinositol pentakisphosphate

101348. R102908
   Dihydrostreptomycin 6-phosphate + 2-Dehydro-3-deoxy-6-phospho-D-galactonate <=> 2-Dehydro-3-deoxy-D-gluconate + Dihydrostreptomycin 3'alpha,6-bisphosphate

101349. R99735
   D-Ribose 5-diphosphate + Dihydrostreptomycin 3'alpha,6-bisphosphate <=> Ribose triphosphate + Dihydrostreptomycin 3'alpha-phosphate

101350. R99711
   D-Ribose 5-diphosphate + 3'-UMP <=> Uridine + Ribose triphosphate

101351. R99712
   D-Ribose 5-diphosphate + N-Acylneuraminate 9-phosphate <=> N-Acylneuraminate + Ribose triphosphate

101352. R99716
   D-Ribose 5-diphosphate + Nicotinate D-ribonucleotide <=> Ribose triphosphate + Nicotinate D-ribonucleoside

101353. R99717
   D-Ribose 5-diphosphate + Sucrose 6'-phosphate <=> Sucrose + Ribose triphosphate

101354. R99718
   D-Ribose 5-diphosphate + L-Fuculose 1-phosphate <=> L-Rhamnulose + Ribose triphosphate

101355. R99719
   D-Ribose 5-diphosphate + L-Histidinol phosphate <=> L-Histidinol + Ribose triphosphate

101356. R99720
   D-Ribose 5-diphosphate + O-Phospho-L-homoserine <=> L-Homoserine + Ribose triphosphate

101357. R99721
   D-Ribose 5-diphosphate + D-Arabinose 5-phosphate <=> Ribose triphosphate + L-Arabinose

101358. R99722
   D-Ribose 5-diphosphate + Sphinganine 1-phosphate <=> Sphinganine + Ribose triphosphate

101359. R99723
   D-Ribose 5-diphosphate + Streptidine 6-phosphate <=> Streptidine + Ribose triphosphate

101360. R99724
   D-Ribose 5-diphosphate + Streptomycin 6-phosphate <=> Streptomycin + Ribose triphosphate

101361. R99726
   D-Ribose 5-diphosphate + D-Ribose 1,5-bisphosphate <=> alpha-D-Ribose 1-phosphate + Ribose triphosphate

101362. R99727
   D-Ribose 5-diphosphate + 1-Guanidino-1-deoxy-scyllo-inositol 4-phosphate <=> Ribose triphosphate + 1-Guanidino-1-deoxy-scyllo-inositol